Path2Models BMID000000141607: One carbon pool by folate
Organism: Helicobacter pylori (strain Shi470)
17 reactions and 9 genes.
The model assigns no subsystems; reactions are grouped by the KEGG pathway of their KEGG reaction, so a group may be only a fragment of its pathway. Arrows are two-way because the pipeline did not curate directions.

reaction | equation | compartment | EC | gene rule | PMID
5,10-methylenetetrahydrofolate,NADPH:dUMP C-methyltransferase | H(+) + (6R)-5,10-methylenetetrahydrofolate + dUMP + NADPH ⇌ dTMP + NADP(+) + (6S)-5,6,7,8-tetrahydrofolate | intracellular | 2.1.1.148 | HPSH_07875 or MetaCyc_GHHZ_1569_MONOMER | -
5,10-Methylenetetrahydrofolate:dUMP C-methyltransferase | (6R)-5,10-methylenetetrahydrofolate + dUMP ⇌ dTMP + dihydrofolate(2-) | intracellular | 2.1.1.45 | - | -
5,6,7,8-tetrahydrofolate:NADP+ oxidoreductase | H(+) + dihydrofolate(2-) + NADPH ⇌ NADP(+) + (6S)-5,6,7,8-tetrahydrofolate | intracellular | 1.5.1.3 | - | -
5,10-methylenetetrahydrofolate:NADP+ oxidoreductase | (6R)-5,10-methylenetetrahydrofolate + NADP(+) ⇌ (6R)-5,10-methenyltetrahydrofolate + NADPH | intracellular | 1.5.1.5 | HPSH_03990 or MetaCyc_GHHZ_793_MONOMER | -
5,10-Methenyltetrahydrofolate 5-hydrolase (decyclizing) | H2O + (6R)-5,10-methenyltetrahydrofolate ⇌ H(+) + 10-formyltetrahydrofolate(2-) | intracellular | 3.5.4.9, 6.3.4.3 | HPSH_03990 or MetaCyc_GHHZ_793_MONOMER | -
10-Formyltetrahydrofolate amidohydrolase | H2O + 10-formyltetrahydrofolate(2-) ⇌ H(+) + formate + (6S)-5,6,7,8-tetrahydrofolate | intracellular | 3.5.1.10 | HPSH_07305 or MetaCyc_GHHZ_1457_MONOMER | -
Formate:tetrahydrofolate ligase (ADP-forming) | ATP + formate + (6S)-5,6,7,8-tetrahydrofolate ⇌ 10-formyltetrahydrofolate(2-) + ADP + phosphate | intracellular | 3.5.4.9, 6.3.4.3 | MetaCyc_GHHZ_793_MONOMER | -
10-Formyltetrahydrofolate:L-methionyl-tRNA N-formyltransferase | (6S)-5,6,7,8-tetrahydrofolate + N-formylmethionyl-tRNA(fMet) ⇌ 10-formyltetrahydrofolate(2-) + Met-tRNA(Met) | intracellular | 2.1.2.9 | HPSH_05875 | -
10-Formyltetrahydrofolate:5'-phosphoribosylglycinamide formyltransferase | H(+) + N(2)-formyl-N(1)-(5-phospho-D-ribosyl)glycinamide(2-) + (6S)-5,6,7,8-tetrahydrofolate ⇌ 10-formyltetrahydrofolate(2-) + N(1)-(5-phospho-D-ribosyl)glycinamide(1-) | intracellular | 2.1.2.2 | - | -
5,10-Methylenetetrahydrofolate:glycine hydroxymethyltransferase | (6R)-5,10-methylenetetrahydrofolate + H2O + glycine ⇌ L-serine + (6S)-5,6,7,8-tetrahydrofolate | intracellular | 2.1.2.1 | HPSH_00930 or MetaCyc_GHHZ_188_MONOMER | -
5,10-Methylenetetrahydrofolate:D-alanine 2-hydroxymethyltransferase | D-alanine zwitterion + (6R)-5,10-methylenetetrahydrofolate + H2O ⇌ 2-methylserine zwitterion + (6S)-5,6,7,8-tetrahydrofolate | intracellular | 2.1.2.7 | HPSH_00930 | -
S-aminomethyldihydrolipoylprotein:(6S)-tetrahydrofolate aminomethyltransferase (ammonia-forming) | NH4(+) + dihydrolipoylprotein + (6R)-5,10-methylenetetrahydrofolate ⇌ (6S)-5,6,7,8-tetrahydrofolate + S(8)-aminomethyldihydrolipoylprotein | intracellular | 2.1.2.10 | HPSH_00930 | -
Trimethylsulfonium:tetrahydrofolate N-methyltransferase | H(+) + 5-methyltetrahydrofolate(2-) + dimethyl sulfide ⇌ trimethylsulfonium + (6S)-5,6,7,8-tetrahydrofolate | intracellular | 2.1.1.19 | - | -
5-Methyltetrahydrofolate:L-homocysteine S-methyltransferase | L-methionine zwitterion + (6S)-5,6,7,8-tetrahydrofolate ⇌ homocysteine zwitterion + 5-methyltetrahydrofolate(2-) | intracellular | 2.1.1.13, 2.1.1.14 | - | -
5-methyltetrahydrofolate:ferredoxin oxidoreductase | 2 H(+) + 2 reduced ferredoxin + (6R)-5,10-methylenetetrahydrofolate ⇌ 2 oxidized ferredoxin + 5-methyltetrahydrofolate(2-) | intracellular | 1.5.7.1 | - | -
5-methyltetrahydrofolate:NAD+ oxidoreductase | H(+) + NADH(2-) + (6R)-5,10-methylenetetrahydrofolate ⇌ 5-methyltetrahydrofolate(2-) + NAD(+) | intracellular | 1.5.1.20 | - | -
5,10-methylenetetrahydrofolate:NAD+ oxidoreductase | (6R)-5,10-methylenetetrahydrofolate + NAD(+) ⇌ NADH(2-) + (6R)-5,10-methenyltetrahydrofolate | intracellular | 1.5.1.15, 1.5.1.5 | HPSH_03990 or MetaCyc_GHHZ_793_MONOMER | -

Genes: HPSH_07875, MetaCyc_GHHZ_1569_MONOMER, HPSH_00930, MetaCyc_GHHZ_188_MONOMER, HPSH_07305, MetaCyc_GHHZ_1457_MONOMER, HPSH_03990, MetaCyc_GHHZ_793_MONOMER, HPSH_05875